Path2Models BMID000000142215: Reactions with no subsystem
Organism: Listeria monocytogenes L312
19 reactions and 28 genes.

1. succinate:acceptor oxidoreductase (MNXR56677_i), EC 1.3.99.1
   AH2 + fumarate(2-) ⇌ succinate(2-) + an oxidized electron acceptor  (intracellular)
   Genes: LMOL312_0354

2. O3-acetyl-L-serine:thiosulfate 2-amino-2-carboxyethyltransferase (reducing, L-cysteine-forming) (MNXR15807_i), EC 2.5.1.47, 2.5.1.49, 4.2.99.8
   H(+) + thioredoxin + trioxidosulfanidosulfate(1-) + O-acetyl-L-serine zwitterion ⇌ thioredoxin disulfide + acetate + L-cysteine zwitterion + HSO(3)(-)  (intracellular)
   Genes: LMOL312_0220 or LMOL312_0603

3. citrate oxaloacetate-lyase (forming acetate from the pro-S carboxymethyl group of citrate) (MNXR1171_i), EC 4.1.3.6
   citrate ⇌ acetate + oxaloacetate  (intracellular)
   Genes: LMOL312_1567

4. methanol:hydrogen-peroxide oxidoreductase (MNXR4427_i), EC 1.11.1.21, 1.11.1.6, 1.11.1.7
   2 H2O + formaldehyde ⇌ methanol + hydrogen peroxide  (intracellular)
   Genes: LMOL312_2753

5. Cystathionine L-homocysteine-lyase (deaminating) (MNXR14767_i), EC 4.4.1.8
   H2O + cystathionine ⇌ homocysteine zwitterion + NH4(+) + pyruvate  (intracellular)
   Genes: LMOL312_1686 or LMOL312_2331

6. 2-Acetolactate pyruvate-lyase (carboxylating) (MNXR56370_i), EC 2.2.1.6
   pyruvate + 2-Hydroxyethyl-ThPP ⇌ H(+) + 2-acetyllactate + Thiamine diphosphate  (intracellular)
   Genes: LMOL312_1987 or LMOL312_1988 or LMOL312_2009

7. pyruvate:NAD+ 2-oxidoreductase (CoA-acetylating) (MNXR4132_i), EC 1.2.1.-, 1.2.1.51, 1.2.4.1, 1.8.1.4, 2.3.1.12
   CoA + pyruvate + NAD(+) ⇌ NADH(2-) + CO(2) + acetyl-CoA(4-)  (intracellular)
   Genes: LMOL312_1053 or LMOL312_1054 or LMOL312_1055 or LMOL312_1056 or LMOL312_1367 or LMOL312_1404 or LMOL312_1927

8. Acetyl-CoA:carbon-dioxide ligase (ADP-forming) (MNXR48676_i), EC 6.4.1.2
   acetyl-CoA(4-) + Carboxybiotin-carboxyl-carrier protein ⇌ malonyl-CoA(5-) + Holo-[carboxylase]  (intracellular)
   Genes: LMOL312_1352 or LMOL312_1353 or LMOL312_1572 or LMOL312_1573

9. biotin-carboxyl-carrier-protein:carbon-dioxide ligase (ADP-forming) (MNXR48675_i), EC 6.3.4.14
   ATP + bicarbonate + Holo-[carboxylase] ⇌ Carboxybiotin-carboxyl-carrier protein + ADP + phosphate  (intracellular)
   Genes: LMOL312_1353 or LMOL312_1352 or LMOL312_1572 or LMOL312_1573

10. 3-methyl-2-oxobutanoate:[dihydrolipoyllysine-residue (2-methylpropanoyl)transferase] lipoyllysine 2-oxidoreductase (decarboxylating, acceptor-2-methylpropanoylating) (MNXR48459_i), EC 1.2.4.4
   H(+) + 3-methyl-2-oxobutanoate + Enzyme N6-(lipoyl)lysine ⇌ CO(2) + [Dihydrolipoyllysine-residue (2-methylpropanoyl)transferase] S-(2-methylpropanoyl)dihydrolipoyllysine  (intracellular)
   Genes: LMOL312_1368 or LMOL312_1369

11. (S)-3-Methyl-2-oxopentanoate:[dihydrolipoyllysine-residue (2-methylpropanoyl)transferase] lipoyllysine 2-oxidoreductase (decarboxylating, acceptor-2-methylpropanoylating) (MNXR48658_i), EC 1.2.4.4
   H(+) + (S)-3-methyl-2-oxovalerate + Enzyme N6-(lipoyl)lysine ⇌ CO(2) + [Dihydrolipoyllysine-residue (2-methylpropanoyl)transferase] S-(2-methylbutanoyl)dihydrolipoyllysine  (intracellular)
   Genes: LMOL312_1368 or LMOL312_1369

12. 4-methyl-2-oxopentanoate:[dihydrolipoyllysine-residue (2-methylpropanoyl)transferase] lipoyllysine 2-oxidoreductase (decarboxylating, acceptor-2-methylpropanoylating) (MNXR48460_i), EC 1.2.4.4
   H(+) + 4-methyl-2-oxopentanoate + Enzyme N6-(lipoyl)lysine ⇌ CO(2) + [Dihydrolipoyllysine-residue (2-methylpropanoyl)transferase] S-(3-methylbutanoyl)dihydrolipoyllysine  (intracellular)
   Genes: LMOL312_1368 or LMOL312_1369

13. 2-Oxoglutarate dehydrogenase complex (MNXR595_i), EC 1.2.1.52, 1.2.4.2, 1.8.1.4, 2.3.1.61
   CoA + 2-oxoglutarate + NAD(+) ⇌ NADH(2-) + CO(2) + succinyl-CoA(5-)  (intracellular)
   Genes: LMOL312_1056 or LMOL312_1367

14. 2-oxoglutarate:[dihydrolipoyllysine-residue succinyltransferase]-lipoyllysine 2-oxidoreductase (decarboxylating, acceptor-succinylating) (MNXR48458_i), EC 1.2.4.2
   2 H(+) + 2-oxoglutarate + Enzyme N6-(lipoyl)lysine ⇌ CO(2) + [Dihydrolipoyllysine-residue succinyltransferase] S-succinyldihydrolipoyllysine  (intracellular)
   Genes: LMOL312_1056 or LMOL312_1367

15. R09094 (MNXR55423_i)
   H(+) + formate ⇌ CO(2) + H2  (intracellular)
   Genes: LMOL312_2545

16. RXN-13158.c (MNXR5662_i), EC 1.1.1.85
   NAD(+) + (2R,3S)-3-isopropylmalate(2-) ⇌ NADH(2-) + CO(2) + 4-methyl-2-oxopentanoate  (intracellular)
   Genes: LMOL312_1991

17. citrate hydroxymutase (MNXR30608_i), EC 4.2.1.3
   isocitrate(3-) ⇌ citrate  (intracellular)
   Genes: LMOL312_1643

18. 3-isopropylmalate dehydratase (MNXR6217_i), EC 4.2.1.33
   (2S)-2-isopropylmalate(2-) ⇌ (2R,3S)-3-isopropylmalate(2-)  (intracellular)
   Genes: LMOL312_1992 or LMOL312_1993

19. BIOMASS_REACTION
   glycine + L-tyrosine zwitterion + L-aspartate(1-) + L-lysinium(1+) + L-threonine zwitterion + L-isoleucine zwitterion + L-leucine zwitterion + L-valine zwitterion + L-argininium(1+) + L-asparagine zwitterion + glutamate(1-) + L-glutamine zwitterion + L-proline + L-histidine zwitterion + L-alanine zwitterion + L-serine + L-cysteine zwitterion + L-methionine zwitterion + L-phenylalanine + L-tryptophan zwitterion + AMP + GMP(3-) + CMP + UMP(2-) + dAMP + dGMP(2-) + dCMP(2-) + dTMP + glycogen + ATP → ADP + phosphate + biomass  (biomass)